S-(6-hydroxy-4-methylhexan-4-yl)-L-cysteinylglycine degradation in an organism or community that the file does not name
Subsystem of Fischerella-sp-NIES-3754 (paromita98/RECONSTRUCTION-OF-GENOME-SCALE-METABOLIC-MODEL), a genome-scale metabolic model of an organism or community that the file does not name. It holds 7 reactions and 2 genes.

1. L-Cysteine hydrogen-sulfide-lyase (deaminating; pyruvate-forming) (rxn00566_c0), EC 4.4.1.1, 4.4.1.28
   H2O + L-Cysteine → H+ + Pyruvate + NH3 + H2S  (cytosol)
   Genes: NZ_AP017305_1_3007433_3006501 or NZ_AP017305_1_563654_564577

2. L-Cystine L-Cysteine-lyase (deaminating) (rxn01735_c0), EC 4.4.1.13, 4.4.1.6, 4.4.1.8
   H2O + L-Cystine ⇌ Pyruvate + NH3 + Thiocysteine  (cytosol)

3. Cystathionine L-homocysteine-lyase (deaminating) (rxn00950_c0), EC 4.4.1.13, 4.4.1.6, 4.4.1.8
   H2O + Cystathionine → Pyruvate + NH3 + Homocysteine  (cytosol)

4. Selenocystathionine L-homocysteine-lyase (deaminating) (rxn03379_c0), EC 4.4.1.13, 4.4.1.6, 4.4.1.8
   H2O + Selenocystathionine → Pyruvate + NH3 + Selenohomocysteine  (cytosol)

5. S-Alkyl-L-cysteine alkylthiol-lyase (deaminating) (rxn06282_c0), EC 4.4.1.13, 4.4.1.6, 4.4.1.8
   H2O + H+ + S-Alkyl-L-cysteine → Pyruvate + NH3 + Alkyl thiol  (cytosol)

6. RS-CH2-CH(NH3+)COO- thiol-lyase (deaminating) (rxn06404_c0), EC 4.4.1.13, 4.4.1.6, 4.4.1.8
   H2O + H+ + S-Aryl-L-cysteine → Pyruvate + NH3 + RSH  (cytosol)

7. L-cystathionine L-homocysteine-lyase (deaminating; pyruvate-forming) (rxn15166_c0), EC 4.4.1.13, 4.4.1.6, 4.4.1.8
   H2O + (2R)-2-azaniumyl-4-{[(2R)-2-azaniumyl-2-carboxylatoethyl]sulfanyl}butanoate → Pyruvate + NH3 + Homocysteine  (cytosol)